Biosynthesis of amino acids - Helicobacter pylori F30
KEGG pathway hpf01230
Organism: Helicobacter pylori F30 (Prokaryotes > Bacteria > Campylobacterota > Helicobacter)
Projected from a reference pathway through KEGG orthologs, so not all of it need apply to this organism.
Class: Pathway map

Shikimate pathway, phosphoenolpyruvate + erythrose-4P => chorismate (module M00022, complete in this genome):
(1) Phosphoenolpyruvate + D-Erythrose 4-phosphate => 2-Dehydro-3-deoxy-D-arabino-heptonate 7-phosphate. Phosphoenolpyruvate + D-Erythrose 4-phosphate + H2O <=> 2-Dehydro-3-deoxy-D-arabino-heptonate 7-phosphate + Orthophosphate (R01826, EC 2.5.1.54). Catalysed by 3-deoxy-7-phosphoheptulonate synthase: aroF (HPF30_1161).
(2) 2-Dehydro-3-deoxy-D-arabino-heptonate 7-phosphate => 3-Dehydroquinate. 2-Dehydro-3-deoxy-D-arabino-heptonate 7-phosphate <=> 3-Dehydroquinate + Orthophosphate (R03083, EC 4.2.3.4). Catalysed by 3-dehydroquinate synthase: aroB (HPF30_1013).
(3) 3-Dehydroquinate => 3-Dehydroshikimate. 3-Dehydroquinate <=> 3-Dehydroshikimate + H2O (R03084, EC 4.2.1.10). Catalysed by 3-dehydroquinate dehydratase II: aroD (HPF30_0888).
(4) 3-Dehydroshikimate => Shikimate. Shikimate + NADP+ <=> 3-Dehydroshikimate + NADPH + H+ (R02413, EC 1.1.1.25). Catalysed by shikimate dehydrogenase: aroE (HPF30_0148).
(5) Shikimate => Shikimate 3-phosphate. ATP + Shikimate <=> ADP + Shikimate 3-phosphate (R02412, EC 2.7.1.71). Catalysed by shikimate kinase: aroK (HPF30_1138).
(6) Shikimate 3-phosphate => 5-O-(1-Carboxyvinyl)-3-phosphoshikimate. Phosphoenolpyruvate + Shikimate 3-phosphate <=> Orthophosphate + 5-O-(1-Carboxyvinyl)-3-phosphoshikimate (R03460, EC 2.5.1.19). Catalysed by 3-phosphoshikimate 1-carboxyvinyltransferase: aroA (HPF30_0334).
(7) 5-O-(1-Carboxyvinyl)-3-phosphoshikimate => Chorismate. 5-O-(1-Carboxyvinyl)-3-phosphoshikimate <=> Chorismate + Orthophosphate (R01714, EC 4.2.3.5). Catalysed by chorismate synthase: aroC (HPF30_0665).

Tryptophan biosynthesis, chorismate => tryptophan (module M00023, complete in this genome):
(1) Chorismate => Anthranilate. Chorismate + Ammonia <=> Anthranilate + Pyruvate + H2O (R00985, EC 4.1.3.27). Catalysed by anthranilate synthase component I: trpE (HPF30_0115); anthranilate synthase component II: trpG (HPF30_0116). Alternatively: Chorismate + L-Glutamine <=> Anthranilate + Pyruvate + L-Glutamate (R00986, EC 4.1.3.27). Catalysed by anthranilate synthase component I: trpE; anthranilate synthase component II: trpG.
(2) Anthranilate => N-(5-Phospho-D-ribosyl)anthranilate. N-(5-Phospho-D-ribosyl)anthranilate + Diphosphate <=> Anthranilate + 5-Phospho-alpha-D-ribose 1-diphosphate (R01073, EC 2.4.2.18). Catalysed by anthranilate phosphoribosyltransferase: trpD (HPF30_0117).
(3) N-(5-Phospho-D-ribosyl)anthranilate <=> 1-(2-Carboxyphenylamino)-1-deoxy-D-ribulose 5-phosphate (R03509, EC 5.3.1.24). Catalysed by indole-3-glycerol phosphate synthase / phosphoribosylanthranilate isomerase: trpC (HPF30_0118).
(4) 1-(2-Carboxyphenylamino)-1-deoxy-D-ribulose 5-phosphate => Indoleglycerol phosphate. 1-(2-Carboxyphenylamino)-1-deoxy-D-ribulose 5-phosphate <=> Indoleglycerol phosphate + CO2 + H2O (R03508, EC 4.1.1.48). Catalysed by indole-3-glycerol phosphate synthase: HPF30_1020; indole-3-glycerol phosphate synthase / phosphoribosylanthranilate isomerase: trpC.
(5) Indoleglycerol phosphate => L-Tryptophan. L-Serine + Indoleglycerol phosphate <=> L-Tryptophan + D-Glyceraldehyde 3-phosphate + H2O (R02722, EC 4.2.1.20). Catalysed by tryptophan synthase alpha chain: trpA (HPF30_0120); tryptophan synthase beta chain: trpB (HPF30_0119).

Threonine biosynthesis, aspartate => homoserine => threonine (module M00018, complete in this genome):
(1) L-Aspartate => 4-Phospho-L-aspartate. ATP + L-Aspartate <=> ADP + 4-Phospho-L-aspartate (R00480, EC 2.7.2.4). Catalysed by aspartate kinase: lysC (HPF30_0167).
(2) 4-Phospho-L-aspartate => L-Aspartate 4-semialdehyde. L-Aspartate 4-semialdehyde + Orthophosphate + NADP+ <=> 4-Phospho-L-aspartate + NADPH + H+ (R02291, EC 1.2.1.11). Catalysed by aspartate-semialdehyde dehydrogenase: asd (HPF30_0203).
(3) L-Aspartate 4-semialdehyde => L-Homoserine. L-Homoserine + NAD+ <=> L-Aspartate 4-semialdehyde + NADH + H+ (R01773, EC 1.1.1.3). Catalysed by homoserine dehydrogenase: hom (HPF30_0508). Alternatively: L-Homoserine + NADP+ <=> L-Aspartate 4-semialdehyde + NADPH + H+ (R01775, EC 1.1.1.3). Catalysed by homoserine dehydrogenase: hom.
(4) L-Homoserine => O-Phospho-L-homoserine. ATP + L-Homoserine <=> ADP + O-Phospho-L-homoserine (R01771, EC 2.7.1.39). Catalysed by homoserine kinase: thrB (HPF30_0900).
(5) O-Phospho-L-homoserine => L-Threonine. O-Phospho-L-homoserine + H2O <=> L-Threonine + Orthophosphate (R01466, EC 4.2.3.1). Catalysed by threonine synthase: thrC (HPF30_1178).

Pentose phosphate pathway, non-oxidative phase, fructose-6P => ribose-5P (module M00007, complete in this genome):
(1) D-Fructose 6-phosphate + D-Glyceraldehyde 3-phosphate <=> D-Erythrose 4-phosphate + D-Xylulose 5-phosphate (R01067, EC 2.2.1.1). Catalysed by transketolase: tktA (HPF30_0937).
(2) D-Erythrose 4-phosphate + D-Fructose 6-phosphate <=> Sedoheptulose 7-phosphate + D-Glyceraldehyde 3-phosphate. Sedoheptulose 7-phosphate + D-Glyceraldehyde 3-phosphate <=> D-Erythrose 4-phosphate + D-Fructose 6-phosphate (R08575, EC 2.2.1.2). Catalysed by transaldolase: tal (HPF30_1363).
(3) Sedoheptulose 7-phosphate + D-Glyceraldehyde 3-phosphate <=> D-Ribose 5-phosphate + D-Xylulose 5-phosphate (R01641, EC 2.2.1.1). Catalysed by transketolase: tktA.
(4) D-Xylulose 5-phosphate <=> D-Ribulose 5-phosphate. D-Ribulose 5-phosphate <=> D-Xylulose 5-phosphate (R01529, EC 5.1.3.1). Catalysed by ribulose-phosphate 3-epimerase: rpe (HPF30_1421).
(5) D-Ribulose 5-phosphate <=> D-Ribose 5-phosphate. D-Ribose 5-phosphate <=> D-Ribulose 5-phosphate (R01056, EC 5.3.1.6). Catalysed by ribose 5-phosphate isomerase B: rpiB (HPF30_0753).

Citrate cycle, first carbon oxidation, oxaloacetate => 2-oxoglutarate (module M00010, complete in this genome):
(1) Oxaloacetate + Acetyl-CoA => Citrate. Citrate + CoA <=> Acetyl-CoA + H2O + Oxaloacetate (R00351, EC 2.3.3.1). Catalysed by citrate synthase: gltA (HPF30_1271).
(2) Citrate => Isocitrate. Citrate <=> cis-Aconitate + H2O (R01325, EC 4.2.1.3). Catalysed by aconitate hydratase 2 / 2-methylisocitrate dehydratase: acnB (HPF30_0551). Then: Isocitrate <=> cis-Aconitate + H2O (R01900, EC 4.2.1.3). Catalysed by aconitate hydratase 2 / 2-methylisocitrate dehydratase: acnB. Alternatively: Citrate <=> Isocitrate (R01324, EC 4.2.1.3). Catalysed by aconitate hydratase 2 / 2-methylisocitrate dehydratase: acnB.
(3) Isocitrate => 2-Oxoglutarate. Isocitrate + NADP+ <=> Oxalosuccinate + NADPH + H+ (R01899, EC 1.1.1.42). Catalysed by isocitrate dehydrogenase: icd (HPF30_1270). Then: Oxalosuccinate <=> 2-Oxoglutarate + CO2 (R00268, EC 1.1.1.42). Catalysed by isocitrate dehydrogenase: icd. Alternatively: Isocitrate + NADP+ <=> 2-Oxoglutarate + CO2 + NADPH + H+ (R00267, EC 1.1.1.42). Catalysed by isocitrate dehydrogenase: icd.

Cysteine biosynthesis, serine => cysteine (module M00021, complete in this genome):
(1) L-Serine => O-Acetyl-L-serine. L-Serine + Acetyl-CoA <=> O-Acetyl-L-serine + CoA (R00586, EC 2.3.1.30). Catalysed by serine O-acetyltransferase: cysE (HPF30_0183).
(2) O-Acetyl-L-serine + Hydrogen sulfide => L-Cysteine. O-Acetyl-L-serine + Hydrogen sulfide <=> L-Cysteine + Acetate (R00897, EC 2.5.1.47). Catalysed by cysteine synthase: cysK (HPF30_1187).

Lysine biosynthesis, succinyl-DAP pathway, aspartate => lysine (module M00016, partly present):
(1) L-Aspartate => 4-Phospho-L-aspartate. Reaction R00480 (lysC), as in step 1 of module M00018.
(2) 4-Phospho-L-aspartate => L-Aspartate 4-semialdehyde. Reaction R02291 (asd), as in step 2 of module M00018.
(3) L-Aspartate 4-semialdehyde => (2S,4S)-4-Hydroxy-2,3,4,5-tetrahydrodipicolinate. L-Aspartate 4-semialdehyde + Pyruvate <=> (2S,4S)-4-Hydroxy-2,3,4,5-tetrahydrodipicolinate + H2O (R10147, EC 4.3.3.7). Catalysed by 4-hydroxy-tetrahydrodipicolinate synthase: dapA (HPF30_0864).
(4) (2S,4S)-4-Hydroxy-2,3,4,5-tetrahydrodipicolinate => 2,3,4,5-Tetrahydrodipicolinate. 2,3,4,5-Tetrahydrodipicolinate + NAD+ + H2O <=> (2S,4S)-4-Hydroxy-2,3,4,5-tetrahydrodipicolinate + NADH + H+ (R04198, EC 1.17.1.8). Catalysed by 4-hydroxy-tetrahydrodipicolinate reductase: dapB (HPF30_0814). Alternatively: 2,3,4,5-Tetrahydrodipicolinate + NADP+ + H2O <=> (2S,4S)-4-Hydroxy-2,3,4,5-tetrahydrodipicolinate + NADPH + H+ (R04199, EC 1.17.1.8). Catalysed by 4-hydroxy-tetrahydrodipicolinate reductase: dapB.
(5) 2,3,4,5-Tetrahydrodipicolinate => N-Succinyl-2-L-amino-6-oxoheptanedioate. Succinyl-CoA + 2,3,4,5-Tetrahydrodipicolinate + H2O <=> CoA + N-Succinyl-2-L-amino-6-oxoheptanedioate (R04365, EC 2.3.1.117). Catalysed by 2,3,4,5-tetrahydropyridine-2,6-dicarboxylate N-succinyltransferase: dapD (HPF30_0700).
(6) N-Succinyl-2-L-amino-6-oxoheptanedioate => N-Succinyl-LL-2,6-diaminoheptanedioate. Reaction R04475. No gene is listed for this step.
(7) N-Succinyl-LL-2,6-diaminoheptanedioate => LL-2,6-Diaminoheptanedioate. N-Succinyl-LL-2,6-diaminoheptanedioate + H2O <=> Succinate + LL-2,6-Diaminoheptanedioate (R02734, EC 3.5.1.18). Catalysed by succinyl-diaminopimelate desuccinylase: dapE (HPF30_1083).
(8) LL-2,6-Diaminoheptanedioate <=> meso-2,6-Diaminoheptanedioate (R02735, EC 5.1.1.7). Catalysed by diaminopimelate epimerase: dapF (HPF30_0761).
(9) meso-2,6-Diaminoheptanedioate => L-Lysine. meso-2,6-Diaminoheptanedioate <=> L-Lysine + CO2 (R00451, EC 4.1.1.20). Catalysed by diaminopimelate decarboxylase: lysA (HPF30_1004).

Valine/isoleucine biosynthesis, pyruvate => valine / 2-oxobutanoate => isoleucine (module M00019, partly present):
(1) Pyruvate => (S)-2-Acetolactate. Reaction R00226. No gene is listed for this step.
(2) (S)-2-Acetolactate <=> 3-Hydroxy-3-methyl-2-oxobutanoic acid (R05071, EC 1.1.1.86). Catalysed by ketol-acid reductoisomerase: ilvC (HPF30_0965).
(3) 3-Hydroxy-3-methyl-2-oxobutanoic acid => (R)-2,3-Dihydroxy-3-methylbutanoate. (R)-2,3-Dihydroxy-3-methylbutanoate + NADP+ <=> 3-Hydroxy-3-methyl-2-oxobutanoic acid + NADPH + H+ (R04440, EC 1.1.1.86). Catalysed by ketol-acid reductoisomerase: ilvC.
- Alternative to steps 2-3: (S)-2-Acetolactate => (R)-2,3-Dihydroxy-3-methylbutanoate. (R)-2,3-Dihydroxy-3-methylbutanoate + NADP+ <=> (S)-2-Acetolactate + NADPH + H+ (R04439, EC 1.1.1.86). Catalysed by ketol-acid reductoisomerase: ilvC.
(4) (R)-2,3-Dihydroxy-3-methylbutanoate => 3-Methyl-2-oxobutanoic acid. Reaction R04441. No gene is listed for this step.
(5) 3-Methyl-2-oxobutanoic acid <=> L-Valine. L-Valine + 2-Oxoglutarate <=> 3-Methyl-2-oxobutanoic acid + L-Glutamate (R01214, EC 2.6.1.42). Catalysed by branched-chain amino acid aminotransferase: ilvE (HPF30_1335).
(6) New starting compound: 2-Oxobutanoate => (S)-2-Aceto-2-hydroxybutanoate. Reaction R08648. No gene is listed for this step.
(7) (S)-2-Aceto-2-hydroxybutanoate <=> (R)-3-Hydroxy-3-methyl-2-oxopentanoate (R05069, EC 1.1.1.86). Catalysed by ketol-acid reductoisomerase: ilvC.
(8) (R)-3-Hydroxy-3-methyl-2-oxopentanoate => (R)-2,3-Dihydroxy-3-methylpentanoate. (R)-2,3-Dihydroxy-3-methylpentanoate + NADP+ <=> (R)-3-Hydroxy-3-methyl-2-oxopentanoate + NADPH + H+ (R05068, EC 1.1.1.86). Catalysed by ketol-acid reductoisomerase: ilvC.
(9) (R)-2,3-Dihydroxy-3-methylpentanoate => (S)-3-Methyl-2-oxopentanoic acid. Reaction R05070. No gene is listed for this step.
(10) (S)-3-Methyl-2-oxopentanoic acid <=> L-Isoleucine. L-Isoleucine + 2-Oxoglutarate <=> (S)-3-Methyl-2-oxopentanoic acid + L-Glutamate (R02199, EC 2.6.1.42). Catalysed by branched-chain amino acid aminotransferase: ilvE.

Glycolysis, core module involving three-carbon compounds (module M00002, partly present):
(1) Glycerone phosphate <=> D-Glyceraldehyde 3-phosphate. D-Glyceraldehyde 3-phosphate <=> Glycerone phosphate (R01015, EC 5.3.1.1). Catalysed by triosephosphate isomerase (TIM): tpiA (HPF30_1100).
(2) D-Glyceraldehyde 3-phosphate <=> 3-Phospho-D-glyceroyl phosphate. D-Glyceraldehyde 3-phosphate + Orthophosphate + NAD+ <=> 3-Phospho-D-glyceroyl phosphate + NADH + H+ (R01061, EC 1.2.1.12). Catalysed by glyceraldehyde 3-phosphate dehydrogenase (phosphorylating): gap_2 (HPF30_0054), gap_1 (HPF30_0420).
(3) 3-Phospho-D-glyceroyl phosphate <=> 3-Phospho-D-glycerate. ATP + 3-Phospho-D-glycerate <=> ADP + 3-Phospho-D-glyceroyl phosphate (R01512, EC 2.7.2.3). Catalysed by phosphoglycerate kinase: pgk (HPF30_0055).
(4) 3-Phospho-D-glycerate <=> 2-Phospho-D-glycerate. 2-Phospho-D-glycerate <=> 3-Phospho-D-glycerate (R01518, EC 5.4.2.12). Catalysed by 2,3-bisphosphoglycerate-independent phosphoglycerate mutase: pgm (HPF30_0367).
(5) 2-Phospho-D-glycerate <=> Phosphoenolpyruvate. 2-Phospho-D-glycerate <=> Phosphoenolpyruvate + H2O (R00658, EC 4.2.1.11). Catalysed by enolase 1/2/3: eno (HPF30_1141).
(6) Phosphoenolpyruvate => Pyruvate. Reaction R00200. No gene is listed for this step.

Tyrosine biosynthesis, chorismate => HPP => tyrosine (module M00025, partly present):
(1) Chorismate <=> Prephenate (R01715, EC 5.4.99.5). Catalysed by chorismate mutase: pheA (HPF30_1003).
(2) Prephenate => 3-(4-Hydroxyphenyl)pyruvate. Prephenate + NAD+ <=> 3-(4-Hydroxyphenyl)pyruvate + CO2 + NADH + H+ (R01728, EC 1.3.1.12). Catalysed by prephenate dehydrogenase: tyrA (HPF30_0023).
(3) 3-(4-Hydroxyphenyl)pyruvate => L-Tyrosine. L-Tyrosine + 2-Oxoglutarate <=> 3-(4-Hydroxyphenyl)pyruvate + L-Glutamate (R00734, EC 2.6.1.1). Catalysed by aspartate aminotransferase: aspB (HPF30_0659).

Serine biosynthesis, glycerate-3P => serine (module M00020, partly present):
(1) 3-Phospho-D-glycerate <=> 3-Phosphonooxypyruvate. 3-Phospho-D-glycerate + NAD+ <=> 3-Phosphonooxypyruvate + NADH + H+ (R01513, EC 1.1.1.95). Catalysed by D-3-phosphoglycerate dehydrogenase / 2-oxoglutarate reductase: serA (HPF30_0330).
(2) 3-Phosphonooxypyruvate <=> O-Phospho-L-serine. Reaction R04173. No gene is listed for this step.
(3) O-Phospho-L-serine => L-Serine. O-Phospho-L-serine + H2O <=> L-Serine + Orthophosphate (R00582, EC 3.1.3.3). Catalysed by phosphoserine phosphatase: serB (HPF30_0676).

Further reactions:
- L-Cystathionine => L-Homocysteine. L-Cystathionine + H2O <=> L-Homocysteine + Ammonia + Pyruvate (R01286, EC 4.4.1.13). Catalysed by cysteine-S-conjugate beta-lyase: metB (HPF30_1186).
- L-Methionine => S-Adenosyl-L-methionine. Orthophosphate + Diphosphate + S-Adenosyl-L-methionine <=> ATP + L-Methionine + H2O (R00177, EC 2.5.1.6). Catalysed by S-adenosylmethionine synthetase: metK (HPF30_1097).
- S-Ribosyl-L-homocysteine => L-Homocysteine. S-Ribosyl-L-homocysteine <=> (S)-4,5-Dihydroxypentane-2,3-dione + L-Homocysteine (R01291, EC 4.4.1.21). Catalysed by S-ribosylhomocysteine lyase: luxS (HPF30_1185).
- L-Arginine => L-Ornithine + Urea. L-Arginine + H2O <=> L-Ornithine + Urea (R00551, EC 3.5.3.1). Catalysed by arginase: rocF (HPF30_1411).
- D-Fructose 1,6-bisphosphate <=> D-Glyceraldehyde 3-phosphate. D-Fructose 1,6-bisphosphate <=> Glycerone phosphate + D-Glyceraldehyde 3-phosphate (R01068, EC 4.1.2.13). Catalysed by fructose-bisphosphate aldolase, class II: fba (HPF30_1120).
- (S)-1-Pyrroline-5-carboxylate => L-Proline. L-Proline + NADP+ <=> (S)-1-Pyrroline-5-carboxylate + NADPH + H+ (R01251, EC 1.5.1.2). Catalysed by pyrroline-5-carboxylate reductase: proC (HPF30_0232).
- Phenylpyruvate => L-Phenylalanine. L-Phenylalanine + 2-Oxoglutarate <=> Phenylpyruvate + L-Glutamate (R00694, EC 2.6.1.1). Catalysed by aspartate aminotransferase: aspB.
- D-Ribose 5-phosphate => 5-Phospho-alpha-D-ribose 1-diphosphate. ATP + D-Ribose 5-phosphate <=> AMP + 5-Phospho-alpha-D-ribose 1-diphosphate (R01049, EC 2.7.6.1). Catalysed by ribose-phosphate pyrophosphokinase: prsA (HPF30_0592).
- L-Aspartate <=> Oxaloacetate. L-Aspartate + 2-Oxoglutarate <=> Oxaloacetate + L-Glutamate (R00355, EC 2.6.1.1). Catalysed by aspartate aminotransferase: aspB.
- L-Glutamate => L-Glutamine. ATP + L-Glutamate + Ammonia <=> ADP + Orthophosphate + L-Glutamine (R00253, EC 6.3.1.2). Catalysed by glutamine synthetase: glnA (HPF30_0812).
- Glycine <=> L-Serine. 5,10-Methylenetetrahydrofolate + Glycine + H2O <=> Tetrahydrofolate + L-Serine (R00945, EC 2.1.2.1). Catalysed by glycine hydroxymethyltransferase: glyA (HPF30_1111).
- L-Serine => Pyruvate. L-Serine <=> Pyruvate + Ammonia (R00220, EC 4.3.1.17). Catalysed by L-serine dehydratase: sdaA (HPF30_1163).
- (S)-1-Pyrroline-5-carboxylate => L-Proline. L-Proline + NAD+ <=> (S)-1-Pyrroline-5-carboxylate + NADH + H+ (R01248, EC 1.5.1.2). Catalysed by pyrroline-5-carboxylate reductase: proC.
- O-Phospho-L-serine => L-Cysteine. O-Phospho-L-serine + Hydrogen sulfide <=> L-Cysteine + Orthophosphate (R07274, EC 2.5.1.47). Catalysed by cysteine synthase: cysK.
- L-Leucine <=> 4-Methyl-2-oxopentanoate. L-Leucine + 2-Oxoglutarate <=> 4-Methyl-2-oxopentanoate + L-Glutamate (R01090, EC 2.6.1.42). Catalysed by branched-chain amino acid aminotransferase: ilvE.

Modules complete in this genome:
- Cysteine biosynthesis, serine => cysteine (M00021)
- Shikimate pathway, phosphoenolpyruvate + erythrose-4P => chorismate (M00022)
- Tryptophan biosynthesis, chorismate => tryptophan (M00023)
- Citrate cycle, first carbon oxidation, oxaloacetate => 2-oxoglutarate (M00010)
- PRPP biosynthesis, ribose-5P => PRPP (M00005)
- Pentose phosphate pathway, non-oxidative phase, fructose-6P => ribose-5P (M00007)
- Threonine biosynthesis, aspartate => homoserine => threonine (M00018)
